chlorogenic acid biosynthesis II in Hyphomicrobium nitrativorans
Subsystem of Hyphomicrobium-nitrativorans (paromita98/RECONSTRUCTION-OF-GENOME-SCALE-METABOLIC-MODEL), a genome-scale metabolic model of Hyphomicrobium nitrativorans. It holds 6 reactions.

reaction | equation | compartment | EC | gene rule | PMID
rxn01182_c0: 4-Coumarate:CoA ligase (AMP-forming) | ATP + CoA + 4-Coumarate -> H+ + AMP + PPi + 4-Coumaroyl-CoA | cytosol | 6.2.1.12 | - | -
rxn01427_c0: Caffeate:CoA ligase (AMP-forming) | ATP + CoA + Caffeate -> H+ + AMP + PPi + Caffeoyl-CoA | cytosol | 6.2.1.12 | - | -
rxn01571_c0: Ferulate:CoA ligase (AMP-forming) | ATP + CoA + Ferulate -> H+ + AMP + PPi + Feruloyl-CoA | cytosol | 6.2.1.34 | - | -
rxn01590_c0: Sinapate:CoA ligase (AMP-forming) | ATP + CoA + Sinapate -> H+ + AMP + PPi + Sinapoyl-CoA | cytosol | 6.2.1.12 | - | -
rxn01613_c0: trans-Cinnamate:CoA ligase (AMP-forming) | ATP + CoA + (E)-Cinnamate -> H+ + AMP + PPi + Cinnamoyl-CoA | cytosol | 6.2.1.12 | - | -
rxn04437_c0: 4-coumarate:CoA ligase (AMP-forming) | ATP + CoA + 5-Hydroxyferulate -> AMP + PPi + 5-Hydroxyferuloyl-CoA | cytosol | 6.2.1.12 | - | -